Reactions with no subsystem in Komagataella phaffii GS115 (part 77 of 128)
Subsystem of pcSecPichia (edkerk/pcSecYeastSpecies), a genome-scale metabolic model of Komagataella phaffii GS115. It holds 18061 reactions and 849 genes.

13642. r_PAS_chr3_0743_subunit_degradation
   382 H2O + 382 ATP + PAS_chr3_0743_subunit → 382 H+ + 382 Phosphate + 8 L-Glutamine + 19 L-Glutamate + 382 ADP + 3 L-Methionine + 24 L-Serine + 27 L-Alanine + 17 L-Aspartate + 21 Glycine + 14 L-Asparagine + 12 L-Arginine + L-Tryptophan + 14 L-Phenylalanine + 19 L-Lysine + 10 L-Tyrosine + 13 L-Threonine + 3 L-Cysteine + 22 L-Leucine + 7 L-Histidine + 21 L-Valine + 14 L-Proline + 26 L-Isoleucine  (cytoplasm)

13643. PAS_chr3_0744 folding into c (PAS_chr3_0744_folding_c)
   PAS_chr3_0744_peptide → PAS_chr3_0744_folding  (cytoplasm)

13644. PAS_chr3_0744 Misfolding (PAS_chr3_0744_misfold_c)
   PAS_chr3_0744_folding → PAS_chr3_0744_misfolding  (cytoplasm)

13645. PAS_chr3_0744 Misfolding (PAS_chr3_0744_degradation_misfolding_c)
   PAS_chr3_0744_misfolding → PAS_chr3_0744_subunit  (cytoplasm)

13646. r_PAS_chr3_0744_subunit_degradation
   414 H2O + 414 ATP + PAS_chr3_0744_subunit → 414 H+ + 414 Phosphate + 11 L-Glutamine + 20 L-Glutamate + 414 ADP + 2 L-Methionine + 17 L-Serine + 23 L-Alanine + 22 L-Aspartate + 21 Glycine + 17 L-Asparagine + 15 L-Arginine + 5 L-Tryptophan + 15 L-Phenylalanine + 21 L-Lysine + 13 L-Tyrosine + 9 L-Threonine + L-Cysteine + 44 L-Leucine + 9 L-Histidine + 21 L-Valine + 15 L-Proline + 19 L-Isoleucine  (cytoplasm)

13647. PAS_chr3_0745_Post_translation_PSTA_sec_RAC_complex
   PAS_chr3_0745_peptide → PAS_chr3_0745_translocate_1  (cytoplasm)

13648. PAS_chr3_0745_Post_translation_PSTA_sec_Ssa1_Ydj1_Snl1_complex
   H2O + ATP + PAS_chr3_0745_translocate_1 → H+ + Phosphate + ADP + PAS_chr3_0745_translocate_2  (cytoplasm)

13649. PAS_chr3_0745_Post_translation_PSTA_sec_SEC61SEC63C_complex
   PAS_chr3_0745_translocate_2 → PAS_chr3_0745_translocate_3  (cytoplasm)

13650. PAS_chr3_0754 folding into c (PAS_chr3_0754_folding_c)
   PAS_chr3_0754_peptide → PAS_chr3_0754_folding  (cytoplasm)

13651. PAS_chr3_0754 Misfolding (PAS_chr3_0754_misfold_c)
   PAS_chr3_0754_folding → PAS_chr3_0754_misfolding  (cytoplasm)

13652. PAS_chr3_0754 Misfolding (PAS_chr3_0754_degradation_misfolding_c)
   PAS_chr3_0754_misfolding → PAS_chr3_0754_subunit  (cytoplasm)

13653. r_PAS_chr3_0754_subunit_degradation
   1393 H2O + 1393 ATP + PAS_chr3_0754_subunit → 1393 H+ + 1393 Phosphate + 42 L-Glutamine + 91 L-Glutamate + 1393 ADP + 15 L-Methionine + 67 L-Serine + 77 L-Alanine + 61 L-Aspartate + 61 Glycine + 43 L-Asparagine + 42 L-Arginine + 22 L-Tryptophan + 44 L-Phenylalanine + 103 L-Lysine + 38 L-Tyrosine + 57 L-Threonine + 11 L-Cysteine + 93 L-Leucine + 19 L-Histidine + 63 L-Valine + 54 L-Proline + 70 L-Isoleucine  (cytoplasm)

13654. PAS_chr3_0756_Post_translation_PSTA_sec_RAC_complex
   PAS_chr3_0756_peptide → PAS_chr3_0756_translocate_1  (cytoplasm)

13655. PAS_chr3_0756_Post_translation_PSTA_sec_Ssa1_Ydj1_Snl1_complex
   H2O + ATP + PAS_chr3_0756_translocate_1 → H+ + Phosphate + ADP + PAS_chr3_0756_translocate_2  (cytoplasm)

13656. PAS_chr3_0756_Post_translation_PSTA_sec_SEC61SEC63C_complex
   PAS_chr3_0756_translocate_2 → PAS_chr3_0756_translocate_3  (cytoplasm)

13657. PAS_chr3_0756_ERNG_NG_OSTC_complex ER N-glycosylation (PAS_chr3_0756_ERNG_NG_sec_OSTC_complex)
   (Glc)3(GlcNAc)2(Man)9(PP-Dol)1 + PAS_chr3_0756 → Dolichyl phosphate + PAS_chr3_0756_G3M9  (endoplasmic reticulum)

13658. PAS_chr3_0756_ERNG_FLI_NG_Cwh41p_complex ER Glycan trimming I (PAS_chr3_0756_ERNG_FLI_NG_sec_Cwh41p_complex)
   H2O + PAS_chr3_0756_G3M9 → D-Glucose + PAS_chr3_0756_G2M9  (endoplasmic reticulum)

13659. PAS_chr3_0756_ERNG_FLII_NG_Rot2p_complex ER Glycan trimming II (PAS_chr3_0756_ERNG_FLII_NG_sec_Rot2p_complex)
   H2O + PAS_chr3_0756_G2M9 → D-Glucose + PAS_chr3_0756_G1M9  (endoplasmic reticulum)

13660. PAS_chr3_0756_ERNG_FLIII_NG_Rot2p_complex ER Glycan trimming III (PAS_chr3_0756_ERNG_FLIII_NG_sec_Rot2p_complex)
   H2O + PAS_chr3_0756_G1M9 → D-Glucose + PAS_chr3_0756_M9  (endoplasmic reticulum)

13661. PAS_chr3_0756_ERNG_FLIV_NG_Mns1p_complex ER demanosylation I (PAS_chr3_0756_ERNG_FLIV_NG_sec_Mns1p_complex)
   H2O + PAS_chr3_0756_M9 → D-Mannose + PAS_chr3_0756_M8  (endoplasmic reticulum)

13662. PAS_chr3_0756_M8_COPII_TransM_ERGL1B_sec_Sec12p_Sar1p_Sec23p_Sec24p_Bet1p_Bos1p_complex Pre budding complex forming for soluble proteins (PAS_chr3_0756_COPII_TransM_ERGL1B_sec_Sec12p_Sar1p_Sec23p_Sec24p_Bet1p_Bos1p_complex)
   H2O + GTP + PAS_chr3_0756_M8 → Phosphate + H+ + GDP + PAS_chr3_0756_M8_COP_coated  (endoplasmic reticulum)

13663. PAS_chr3_0756_M8_COPII_TransM_ERGL1B_sec_Sec12p_Sar1p_Shl23p_Lst1p_Bet1p_Bos1p_complex Pre budding complex forming for soluble proteins (PAS_chr3_0756_COPII_TransM_ERGL1B_sec_Sec12p_Sar1p_Shl23p_Lst1p_Bet1p_Bos1p_complex)
   H2O + GTP + PAS_chr3_0756_M8 → Phosphate + H+ + GDP + PAS_chr3_0756_M8_COP_coated  (endoplasmic reticulum)

13664. PAS chr3 0756 M9 ERAD misfold sec Kar2p complex (PAS_chr3_0756_misfold_ERAD_sec_Kar2p_complex)
   8 ATP + 8 H2O + PAS_chr3_0756_M9 → 8 ADP + 8 Phosphate + 8 H+ + PAS_chr3_0756_M9_misf  (endoplasmic reticulum)

13665. PAS chr3 0756 M9 ERAD2B (PAS_chr3_0756_ERAD2B)
   PAS_chr3_0756_M9_misf → PAS_chr3_0756_M9_misf_G1  (endoplasmic reticulum)

13666. PAS_chr3_0756_M9_ER demanosylation_s_ERAD3A_sec_Mns1p_complex (PAS_chr3_0756_ERAD3A_sec_Mns1p_complex)
   H2O + PAS_chr3_0756_M9_misf_G1 → D-Mannose + PAS_chr3_0756_M9_misf_G2  (endoplasmic reticulum)

13667. PAS_chr3_0756_M9_ERNG_FL_NG_Htm1p_Pdi1P complex ER demanosylation (PAS_chr3_0756_ERAD4A_sec_Mnl1p_Pdi1p_complex)
   H2O + PAS_chr3_0756_M9_misf_G2 → D-Mannose + PAS_chr3_0756_M9_misf_G3  (endoplasmic reticulum)

13668. PAS chr3 0756 M9 GPImisfoldII (PAS_chr3_0756_ERAD5B)
   PAS_chr3_0756_M9_misf_G3 → PAS_chr3_0756_M9_misf_G4  (endoplasmic reticulum)

13669. PAS_chr3_0756_M9_Survaliancecplx formation of misfoled protein_Yos9p_Hrd3p_Hrd1p_Usa1p_Der1p (PAS_chr3_0756_ERADL_sec_Ubc6p_Ubc7p_Yos9p_Hrd1p_Hrd3p_Der1p_Usa1p_complex)
   PAS_chr3_0756_M9_misf_G4 → PAS_chr3_0756_M9_misf_G5  (endoplasmic reticulum)

13670. PAS chr3 0756 M9 cycle accumulation (PAS_chr3_0756_cycle_accumulation)
   PAS_chr3_0756_M9_misf → PAS_chr3_0756_M9_misf2  (endoplasmic reticulum)

13671. PAS chr3 0756 M9 cycle accumulation sec acc kar2p complex (PAS_chr3_0756_cycle_accumulation_sec_acc_Kar2p_complex)
   80 ATP + 80 H2O + PAS_chr3_0756_M9_misf2 → 80 ADP + 80 Phosphate + 80 H+ + PAS_chr3_0756_M9_misfolding_acc  (endoplasmic reticulum)

13672. PAS_chr3_0761 folding into c (PAS_chr3_0761_folding_c)
   PAS_chr3_0761_peptide → PAS_chr3_0761_folding  (cytoplasm)

13673. PAS_chr3_0761 Misfolding (PAS_chr3_0761_misfold_c)
   PAS_chr3_0761_folding → PAS_chr3_0761_misfolding  (cytoplasm)

13674. PAS_chr3_0761 Misfolding (PAS_chr3_0761_degradation_misfolding_c)
   PAS_chr3_0761_misfolding → PAS_chr3_0761_subunit  (cytoplasm)

13675. r_PAS_chr3_0761_subunit_degradation
   1017 H2O + 1017 ATP + PAS_chr3_0761_subunit → 1017 H+ + 1017 Phosphate + 30 L-Glutamine + 48 L-Glutamate + 1017 ADP + 7 L-Methionine + 81 L-Serine + 55 L-Alanine + 43 L-Aspartate + 33 Glycine + 39 L-Asparagine + 40 L-Arginine + 8 L-Tryptophan + 28 L-Phenylalanine + 58 L-Lysine + 24 L-Tyrosine + 52 L-Threonine + 9 L-Cysteine + 73 L-Leucine + 16 L-Histidine + 52 L-Valine + 34 L-Proline + 54 L-Isoleucine  (cytoplasm)

13676. PAS_chr3_0763_Post_translation_PSTA_sec_RAC_complex
   PAS_chr3_0763_peptide → PAS_chr3_0763_translocate_1  (cytoplasm)

13677. PAS_chr3_0763_Post_translation_PSTA_sec_Ssa1_Ydj1_Snl1_complex
   H2O + ATP + PAS_chr3_0763_translocate_1 → H+ + Phosphate + ADP + PAS_chr3_0763_translocate_2  (cytoplasm)

13678. PAS_chr3_0763_Post_translation_PSTA_sec_SEC61SEC63C_complex
   PAS_chr3_0763_translocate_2 → PAS_chr3_0763_translocate_3  (cytoplasm)

13679. PAS_chr3_0769_Post_translation_PSTA_sec_RAC_complex
   PAS_chr3_0769_peptide → PAS_chr3_0769_translocate_1  (cytoplasm)

13680. PAS_chr3_0769_Post_translation_PSTA_sec_Ssa1_Ydj1_Snl1_complex
   H2O + ATP + PAS_chr3_0769_translocate_1 → H+ + Phosphate + ADP + PAS_chr3_0769_translocate_2  (cytoplasm)

13681. PAS_chr3_0769_Post_translation_PSTA_sec_SEC61SEC63C_complex
   PAS_chr3_0769_translocate_2 → PAS_chr3_0769_translocate_3  (cytoplasm)

13682. PAS_chr3_0769_OG_EROG_Pmt2p_Pmt5p_Pmt1p_Pmt6p_Pmt4p_complex ER O-glycosylation (PAS_chr3_0769_OG_EROG_sec_Pmt2p_Pmt5p_Pmt1p_Pmt6p_Pmt4p_complex)
   3 Dolichyl phosphate D-mannose + PAS_chr3_0769 → 3 Dolichyl phosphate + PAS_chr3_0769_OG_M1  (endoplasmic reticulum)

13683. PAS_chr3_0769_OG_M1_ERNG_NG_OSTC_complex ER N-glycosylation (PAS_chr3_0769_ERNG_NG_sec_OSTC_complex)
   (Glc)3(GlcNAc)2(Man)9(PP-Dol)1 + PAS_chr3_0769_OG_M1 → Dolichyl phosphate + PAS_chr3_0769_OG_M1_G3M9  (endoplasmic reticulum)

13684. PAS_chr3_0769_OG_M1_ERNG_FLI_NG_Cwh41p_complex ER Glycan trimming I (PAS_chr3_0769_ERNG_FLI_NG_sec_Cwh41p_complex)
   H2O + PAS_chr3_0769_OG_M1_G3M9 → D-Glucose + PAS_chr3_0769_OG_M1_G2M9  (endoplasmic reticulum)

13685. PAS_chr3_0769_OG_M1_ERNG_FLII_NG_Rot2p_complex ER Glycan trimming II (PAS_chr3_0769_ERNG_FLII_NG_sec_Rot2p_complex)
   H2O + PAS_chr3_0769_OG_M1_G2M9 → D-Glucose + PAS_chr3_0769_OG_M1_G1M9  (endoplasmic reticulum)

13686. PAS_chr3_0769_OG_M1_ERNG_FLIII_NG_Rot2p_complex ER Glycan trimming III (PAS_chr3_0769_ERNG_FLIII_NG_sec_Rot2p_complex)
   H2O + PAS_chr3_0769_OG_M1_G1M9 → D-Glucose + PAS_chr3_0769_OG_M1_M9  (endoplasmic reticulum)

13687. PAS_chr3_0769_OG_M1_ERNG_FLIV_NG_Mns1p_complex ER demanosylation I (PAS_chr3_0769_ERNG_FLIV_NG_sec_Mns1p_complex)
   H2O + PAS_chr3_0769_OG_M1_M9 → D-Mannose + PAS_chr3_0769_OG_M1_M8  (endoplasmic reticulum)

13688. PAS_chr3_0769_OG_M1_M8_s_COPII_normal_ERGL1A_sec_Sec12p_Sar1p_Sec23p_Sec24p_Erv29p_Bet1p_Bos1p_complex Pre budding complex forming for soluble proteins (PAS_chr3_0769_COPII_normal_ERGL1A_sec_Sec12p_Sar1p_Sec23p_Sec24p_Erv29p_Bet1p_Bos1p_complex)
   H2O + GTP + PAS_chr3_0769_OG_M1_M8 → Phosphate + H+ + GDP + PAS_chr3_0769_OG_M1_M8_COP_coated  (endoplasmic reticulum)

13689. PAS_chr3_0769_OG_M1_M8_s_COPII_normal_ERGL1A_sec_Sec12p_Sar1p_Shl23p_Lst1p_Erv29p_Bet1p_Bos1p_complex Pre budding complex forming for soluble proteins (PAS_chr3_0769_COPII_normal_ERGL1A_sec_Sec12p_Sar1p_Shl23p_Lst1p_Erv29p_Bet1p_Bos1p_complex)
   H2O + GTP + PAS_chr3_0769_OG_M1_M8 → Phosphate + H+ + GDP + PAS_chr3_0769_OG_M1_M8_COP_coated  (endoplasmic reticulum)

13690. PAS chr3 0769 OG M1 M9 ERAD misfold sec Kar2p complex (PAS_chr3_0769_misfold_ERAD_sec_Kar2p_complex)
   8 ATP + 8 H2O + PAS_chr3_0769_OG_M1_M9 → 8 ADP + 8 Phosphate + 8 H+ + PAS_chr3_0769_OG_M1_M9_misf  (endoplasmic reticulum)

13691. PAS chr3 0769 OG M1 M9 ERAD2B (PAS_chr3_0769_ERAD2B)
   PAS_chr3_0769_OG_M1_M9_misf → PAS_chr3_0769_OG_M1_M9_misf_G1  (endoplasmic reticulum)

13692. PAS_chr3_0769_OG_M1_M9_ER demanosylation_s_ERAD3A_sec_Mns1p_complex (PAS_chr3_0769_ERAD3A_sec_Mns1p_complex)
   H2O + PAS_chr3_0769_OG_M1_M9_misf_G1 → D-Mannose + PAS_chr3_0769_OG_M1_M9_misf_G2  (endoplasmic reticulum)

13693. PAS_chr3_0769_OG_M1_M9_ERNG_FL_NG_Htm1p_Pdi1P complex ER demanosylation (PAS_chr3_0769_ERAD4A_sec_Mnl1p_Pdi1p_complex)
   H2O + PAS_chr3_0769_OG_M1_M9_misf_G2 → D-Mannose + PAS_chr3_0769_OG_M1_M9_misf_G3  (endoplasmic reticulum)

13694. PAS chr3 0769 OG M1 M9 GPImisfoldII (PAS_chr3_0769_ERAD5B)
   PAS_chr3_0769_OG_M1_M9_misf_G3 → PAS_chr3_0769_OG_M1_M9_misf_G4  (endoplasmic reticulum)

13695. PAS_chr3_0769_OG_M1_M9_Survaliancecplx formation of misfoled protein_Yos9p_Hrd3p_Hrd1p_Usa1p_Der1p (PAS_chr3_0769_ERADL_sec_Ubc6p_Ubc7p_Yos9p_Hrd1p_Hrd3p_Der1p_Usa1p_complex)
   PAS_chr3_0769_OG_M1_M9_misf_G4 → PAS_chr3_0769_OG_M1_M9_misf_G5  (endoplasmic reticulum)

13696. PAS chr3 0769 OG M1 M9 cycle accumulation (PAS_chr3_0769_cycle_accumulation)
   PAS_chr3_0769_OG_M1_M9_misf → PAS_chr3_0769_OG_M1_M9_misf2  (endoplasmic reticulum)

13697. PAS chr3 0769 OG M1 M9 cycle accumulation sec acc kar2p complex (PAS_chr3_0769_cycle_accumulation_sec_acc_Kar2p_complex)
   80 ATP + 80 H2O + PAS_chr3_0769_OG_M1_M9_misf2 → 80 ADP + 80 Phosphate + 80 H+ + PAS_chr3_0769_OG_M1_M9_misfolding_acc  (endoplasmic reticulum)

13698. PAS_chr3_0770 folding into c (PAS_chr3_0770_folding_c)
   PAS_chr3_0770_peptide → PAS_chr3_0770_folding  (cytoplasm)

13699. PAS_chr3_0770 Misfolding (PAS_chr3_0770_misfold_c)
   PAS_chr3_0770_folding → PAS_chr3_0770_misfolding  (cytoplasm)

13700. PAS_chr3_0770 Misfolding (PAS_chr3_0770_degradation_misfolding_c)
   PAS_chr3_0770_misfolding → PAS_chr3_0770_subunit  (cytoplasm)

13701. r_PAS_chr3_0770_subunit_degradation
   1021 H2O + 1021 ATP + PAS_chr3_0770_subunit → 1021 H+ + 1021 Phosphate + 24 L-Glutamine + 44 L-Glutamate + 1021 ADP + 21 L-Methionine + 33 L-Serine + 65 L-Alanine + 52 L-Aspartate + 84 Glycine + 39 L-Asparagine + 23 L-Arginine + 5 L-Tryptophan + 29 L-Phenylalanine + 54 L-Lysine + 20 L-Tyrosine + 49 L-Threonine + 5 L-Cysteine + 63 L-Leucine + 12 L-Histidine + 71 L-Valine + 39 L-Proline + 55 L-Isoleucine  (cytoplasm)

13702. PAS_chr3_0781 folding into c (PAS_chr3_0781_folding_c)
   PAS_chr3_0781_peptide → PAS_chr3_0781_folding  (cytoplasm)

13703. PAS_chr3_0781 Misfolding (PAS_chr3_0781_misfold_c)
   PAS_chr3_0781_folding → PAS_chr3_0781_misfolding  (cytoplasm)

13704. PAS_chr3_0781 Misfolding (PAS_chr3_0781_degradation_misfolding_c)
   PAS_chr3_0781_misfolding → PAS_chr3_0781_subunit  (cytoplasm)

13705. r_PAS_chr3_0781_subunit_degradation
   913 H2O + 913 ATP + PAS_chr3_0781_subunit → 913 H+ + 913 Phosphate + 14 L-Glutamine + 46 L-Glutamate + 913 ADP + 14 L-Methionine + 46 L-Serine + 45 L-Alanine + 47 L-Aspartate + 43 Glycine + 45 L-Asparagine + 46 L-Arginine + 8 L-Tryptophan + 31 L-Phenylalanine + 34 L-Lysine + 29 L-Tyrosine + 36 L-Threonine + 9 L-Cysteine + 69 L-Leucine + 21 L-Histidine + 45 L-Valine + 31 L-Proline + 45 L-Isoleucine  (cytoplasm)

13706. PAS_chr3_0783 folding into c (PAS_chr3_0783_folding_c)
   PAS_chr3_0783_peptide → PAS_chr3_0783_folding  (cytoplasm)

13707. PAS_chr3_0783 Misfolding (PAS_chr3_0783_misfold_c)
   PAS_chr3_0783_folding → PAS_chr3_0783_misfolding  (cytoplasm)

13708. PAS_chr3_0783 Misfolding (PAS_chr3_0783_degradation_misfolding_c)
   PAS_chr3_0783_misfolding → PAS_chr3_0783_subunit  (cytoplasm)

13709. r_PAS_chr3_0783_subunit_degradation
   334 H2O + 334 ATP + PAS_chr3_0783_subunit → 334 H+ + 334 Phosphate + 3 L-Glutamine + 16 L-Glutamate + 334 ADP + 8 L-Methionine + 20 L-Serine + 13 L-Alanine + 17 L-Aspartate + 18 Glycine + 15 L-Asparagine + 4 L-Arginine + 3 L-Tryptophan + 12 L-Phenylalanine + 21 L-Lysine + 7 L-Tyrosine + 23 L-Threonine + 3 L-Cysteine + 21 L-Leucine + 11 L-Histidine + 16 L-Valine + 15 L-Proline + 12 L-Isoleucine  (cytoplasm)

13710. PAS_chr3_0788 folding into c (PAS_chr3_0788_folding_c)
   PAS_chr3_0788_peptide → PAS_chr3_0788_folding  (cytoplasm)

13711. PAS_chr3_0788 Misfolding (PAS_chr3_0788_misfold_c)
   PAS_chr3_0788_folding → PAS_chr3_0788_misfolding  (cytoplasm)

13712. PAS_chr3_0788 Misfolding (PAS_chr3_0788_degradation_misfolding_c)
   PAS_chr3_0788_misfolding → PAS_chr3_0788_subunit  (cytoplasm)

13713. r_PAS_chr3_0788_subunit_degradation
   291 H2O + 291 ATP + PAS_chr3_0788_subunit → 291 H+ + 291 Phosphate + 5 L-Glutamine + 12 L-Glutamate + 291 ADP + 7 L-Methionine + 20 L-Serine + 24 L-Alanine + 16 L-Aspartate + 20 Glycine + 5 L-Asparagine + 9 L-Arginine + L-Tryptophan + 10 L-Phenylalanine + 13 L-Lysine + 2 L-Tyrosine + 9 L-Threonine + 3 L-Cysteine + 20 L-Leucine + 14 L-Histidine + 12 L-Valine + 5 L-Proline + 18 L-Isoleucine  (cytoplasm)

13714. PAS_chr3_0821_Post_translation_PSTA_sec_RAC_complex
   PAS_chr3_0821_peptide → PAS_chr3_0821_translocate_1  (cytoplasm)

13715. PAS_chr3_0821_Post_translation_PSTA_sec_Ssa1_Ydj1_Snl1_complex
   H2O + ATP + PAS_chr3_0821_translocate_1 → H+ + Phosphate + ADP + PAS_chr3_0821_translocate_2  (cytoplasm)

13716. PAS_chr3_0821_Post_translation_PSTA_sec_SEC61SEC63C_complex
   PAS_chr3_0821_translocate_2 → PAS_chr3_0821_translocate_3  (cytoplasm)

13717. PAS_chr3_0822_Post_translation_PSTA_sec_RAC_complex
   PAS_chr3_0822_peptide → PAS_chr3_0822_translocate_1  (cytoplasm)

13718. PAS_chr3_0822_Post_translation_PSTA_sec_Ssa1_Ydj1_Snl1_complex
   H2O + ATP + PAS_chr3_0822_translocate_1 → H+ + Phosphate + ADP + PAS_chr3_0822_translocate_2  (cytoplasm)

13719. PAS_chr3_0822_Post_translation_PSTA_sec_SEC61SEC63C_complex
   PAS_chr3_0822_translocate_2 → PAS_chr3_0822_translocate_3  (cytoplasm)

13720. PAS_chr3_0822_ERNG_NG_OSTC_complex ER N-glycosylation (PAS_chr3_0822_ERNG_NG_sec_OSTC_complex)
   3 (Glc)3(GlcNAc)2(Man)9(PP-Dol)1 + PAS_chr3_0822 → 3 Dolichyl phosphate + PAS_chr3_0822_G3M9  (endoplasmic reticulum)

13721. PAS_chr3_0822_ERNG_FLI_NG_Cwh41p_complex ER Glycan trimming I (PAS_chr3_0822_ERNG_FLI_NG_sec_Cwh41p_complex)
   3 H2O + PAS_chr3_0822_G3M9 → 3 D-Glucose + PAS_chr3_0822_G2M9  (endoplasmic reticulum)

13722. PAS_chr3_0822_ERNG_FLII_NG_Rot2p_complex ER Glycan trimming II (PAS_chr3_0822_ERNG_FLII_NG_sec_Rot2p_complex)
   3 H2O + PAS_chr3_0822_G2M9 → 3 D-Glucose + PAS_chr3_0822_G1M9  (endoplasmic reticulum)

13723. PAS_chr3_0822_ERNG_FLIII_NG_Rot2p_complex ER Glycan trimming III (PAS_chr3_0822_ERNG_FLIII_NG_sec_Rot2p_complex)
   3 H2O + PAS_chr3_0822_G1M9 → 3 D-Glucose + PAS_chr3_0822_M9  (endoplasmic reticulum)

13724. PAS_chr3_0822_ERNG_FLIV_NG_Mns1p_complex ER demanosylation I (PAS_chr3_0822_ERNG_FLIV_NG_sec_Mns1p_complex)
   3 H2O + PAS_chr3_0822_M9 → 3 D-Mannose + PAS_chr3_0822_M8  (endoplasmic reticulum)

13725. PAS_chr3_0822_M8_COPII_TransM_ERGL1B_sec_Sec12p_Sar1p_Sec23p_Sec24p_Bet1p_Bos1p_complex Pre budding complex forming for soluble proteins (PAS_chr3_0822_COPII_TransM_ERGL1B_sec_Sec12p_Sar1p_Sec23p_Sec24p_Bet1p_Bos1p_complex)
   H2O + GTP + PAS_chr3_0822_M8 → Phosphate + H+ + GDP + PAS_chr3_0822_M8_COP_coated  (endoplasmic reticulum)

13726. PAS_chr3_0822_M8_COPII_TransM_ERGL1B_sec_Sec12p_Sar1p_Shl23p_Lst1p_Bet1p_Bos1p_complex Pre budding complex forming for soluble proteins (PAS_chr3_0822_COPII_TransM_ERGL1B_sec_Sec12p_Sar1p_Shl23p_Lst1p_Bet1p_Bos1p_complex)
   H2O + GTP + PAS_chr3_0822_M8 → Phosphate + H+ + GDP + PAS_chr3_0822_M8_COP_coated  (endoplasmic reticulum)

13727. PAS chr3 0822 M9 ERAD misfold sec Kar2p complex (PAS_chr3_0822_misfold_ERAD_sec_Kar2p_complex)
   22 ATP + 22 H2O + PAS_chr3_0822_M9 → 22 ADP + 22 Phosphate + 22 H+ + PAS_chr3_0822_M9_misf  (endoplasmic reticulum)

13728. PAS chr3 0822 M9 ERAD2B (PAS_chr3_0822_ERAD2B)
   PAS_chr3_0822_M9_misf → PAS_chr3_0822_M9_misf_G1  (endoplasmic reticulum)

13729. PAS_chr3_0822_M9_ER demanosylation_s_ERAD3A_sec_Mns1p_complex (PAS_chr3_0822_ERAD3A_sec_Mns1p_complex)
   3 H2O + PAS_chr3_0822_M9_misf_G1 → 3 D-Mannose + PAS_chr3_0822_M9_misf_G2  (endoplasmic reticulum)

13730. PAS_chr3_0822_M9_ERNG_FL_NG_Htm1p_Pdi1P complex ER demanosylation (PAS_chr3_0822_ERAD4A_sec_Mnl1p_Pdi1p_complex)
   3 H2O + PAS_chr3_0822_M9_misf_G2 → 3 D-Mannose + PAS_chr3_0822_M9_misf_G3  (endoplasmic reticulum)

13731. PAS chr3 0822 M9 GPImisfoldII (PAS_chr3_0822_ERAD5B)
   PAS_chr3_0822_M9_misf_G3 → PAS_chr3_0822_M9_misf_G4  (endoplasmic reticulum)

13732. PAS_chr3_0822_M9_Survaliancecplx formation of misfoled protein_Yos9p_Hrd3p_Hrd1p_Usa1p_Der1p (PAS_chr3_0822_ERADL_sec_Ubc6p_Ubc7p_Yos9p_Hrd1p_Hrd3p_Der1p_Usa1p_complex)
   PAS_chr3_0822_M9_misf_G4 → PAS_chr3_0822_M9_misf_G5  (endoplasmic reticulum)

13733. PAS chr3 0822 M9 cycle accumulation (PAS_chr3_0822_cycle_accumulation)
   PAS_chr3_0822_M9_misf → PAS_chr3_0822_M9_misf2  (endoplasmic reticulum)

13734. PAS chr3 0822 M9 cycle accumulation sec acc kar2p complex (PAS_chr3_0822_cycle_accumulation_sec_acc_Kar2p_complex)
   220 ATP + 220 H2O + PAS_chr3_0822_M9_misf2 → 220 ADP + 220 Phosphate + 220 H+ + PAS_chr3_0822_M9_misfolding_acc  (endoplasmic reticulum)

13735. PAS_chr3_0826 folding into c (PAS_chr3_0826_folding_c)
   PAS_chr3_0826_peptide → PAS_chr3_0826_folding  (cytoplasm)

13736. PAS_chr3_0826 Misfolding (PAS_chr3_0826_misfold_c)
   PAS_chr3_0826_folding → PAS_chr3_0826_misfolding  (cytoplasm)

13737. PAS_chr3_0826 Misfolding (PAS_chr3_0826_degradation_misfolding_c)
   PAS_chr3_0826_misfolding → PAS_chr3_0826_subunit  (cytoplasm)

13738. r_PAS_chr3_0826_subunit_degradation
   322 H2O + 322 ATP + PAS_chr3_0826_subunit → 322 H+ + 322 Phosphate + 8 L-Glutamine + 20 L-Glutamate + 322 ADP + 3 L-Methionine + 13 L-Serine + 24 L-Alanine + 20 L-Aspartate + 13 Glycine + 11 L-Asparagine + 14 L-Arginine + 5 L-Tryptophan + 4 L-Phenylalanine + 23 L-Lysine + 8 L-Tyrosine + 10 L-Threonine + 28 L-Leucine + 5 L-Histidine + 13 L-Valine + 12 L-Proline + 15 L-Isoleucine  (cytoplasm)

13739. PAS_chr3_0832 folding into c (PAS_chr3_0832_folding_c)
   PAS_chr3_0832_peptide → PAS_chr3_0832_folding  (cytoplasm)

13740. PAS_chr3_0832 Misfolding (PAS_chr3_0832_misfold_c)
   PAS_chr3_0832_folding → PAS_chr3_0832_misfolding  (cytoplasm)

13741. PAS_chr3_0832 Misfolding (PAS_chr3_0832_degradation_misfolding_c)
   PAS_chr3_0832_misfolding → PAS_chr3_0832_subunit  (cytoplasm)

13742. r_PAS_chr3_0832_subunit_degradation
   919 H2O + 919 ATP + PAS_chr3_0832_subunit → 919 H+ + 919 Phosphate + 28 L-Glutamine + 45 L-Glutamate + 919 ADP + 13 L-Methionine + 39 L-Serine + 61 L-Alanine + 36 L-Aspartate + 58 Glycine + 28 L-Asparagine + 34 L-Arginine + 9 L-Tryptophan + 30 L-Phenylalanine + 41 L-Lysine + 37 L-Tyrosine + 37 L-Threonine + 9 L-Cysteine + 57 L-Leucine + 19 L-Histidine + 52 L-Valine + 36 L-Proline + 39 L-Isoleucine  (cytoplasm)

13743. PAS_chr3_0834 folding into c (PAS_chr3_0834_folding_c)
   PAS_chr3_0834_peptide → PAS_chr3_0834_folding  (cytoplasm)

13744. PAS_chr3_0834 Misfolding (PAS_chr3_0834_misfold_c)
   PAS_chr3_0834_folding → PAS_chr3_0834_misfolding  (cytoplasm)

13745. PAS_chr3_0834 Misfolding (PAS_chr3_0834_degradation_misfolding_c)
   PAS_chr3_0834_misfolding → PAS_chr3_0834_subunit  (cytoplasm)

13746. r_PAS_chr3_0834_subunit_degradation
   919 H2O + 919 ATP + PAS_chr3_0834_subunit → 919 H+ + 919 Phosphate + 28 L-Glutamine + 49 L-Glutamate + 919 ADP + 12 L-Methionine + 39 L-Serine + 67 L-Alanine + 33 L-Aspartate + 59 Glycine + 31 L-Asparagine + 32 L-Arginine + 9 L-Tryptophan + 31 L-Phenylalanine + 40 L-Lysine + 37 L-Tyrosine + 32 L-Threonine + 9 L-Cysteine + 59 L-Leucine + 18 L-Histidine + 51 L-Valine + 35 L-Proline + 37 L-Isoleucine  (cytoplasm)

13747. PAS_chr3_0841 folding into c (PAS_chr3_0841_folding_c)
   PAS_chr3_0841_peptide → PAS_chr3_0841_folding  (cytoplasm)

13748. PAS_chr3_0841 Misfolding (PAS_chr3_0841_misfold_c)
   PAS_chr3_0841_folding → PAS_chr3_0841_misfolding  (cytoplasm)

13749. PAS_chr3_0841 Misfolding (PAS_chr3_0841_degradation_misfolding_c)
   PAS_chr3_0841_misfolding → PAS_chr3_0841_subunit  (cytoplasm)

13750. r_PAS_chr3_0841_subunit_degradation
   790 H2O + 790 ATP + PAS_chr3_0841_subunit → 790 H+ + 790 Phosphate + 14 L-Glutamine + 43 L-Glutamate + 790 ADP + 4 L-Methionine + 49 L-Serine + 57 L-Alanine + 43 L-Aspartate + 54 Glycine + 21 L-Asparagine + 13 L-Arginine + 3 L-Tryptophan + 21 L-Phenylalanine + 55 L-Lysine + 15 L-Tyrosine + 36 L-Threonine + 2 L-Cysteine + 70 L-Leucine + 14 L-Histidine + 39 L-Valine + 16 L-Proline + 40 L-Isoleucine  (cytoplasm)

13751. PAS_chr3_0842 folding into c (PAS_chr3_0842_folding_c)
   PAS_chr3_0842_peptide → PAS_chr3_0842_folding  (cytoplasm)

13752. PAS_chr3_0842 Misfolding (PAS_chr3_0842_misfold_c)
   PAS_chr3_0842_folding → PAS_chr3_0842_misfolding  (cytoplasm)

13753. PAS_chr3_0842 Misfolding (PAS_chr3_0842_degradation_misfolding_c)
   PAS_chr3_0842_misfolding → PAS_chr3_0842_subunit  (cytoplasm)

13754. r_PAS_chr3_0842_subunit_degradation
   718 H2O + 718 ATP + PAS_chr3_0842_subunit → 718 H+ + 718 Phosphate + 16 L-Glutamine + 35 L-Glutamate + 718 ADP + 8 L-Methionine + 39 L-Serine + 46 L-Alanine + 34 L-Aspartate + 32 Glycine + 24 L-Asparagine + 13 L-Arginine + 6 L-Tryptophan + 23 L-Phenylalanine + 39 L-Lysine + 23 L-Tyrosine + 32 L-Threonine + 9 L-Cysteine + 53 L-Leucine + 19 L-Histidine + 35 L-Valine + 23 L-Proline + 45 L-Isoleucine  (cytoplasm)

13755. PAS_chr3_0843 folding into c (PAS_chr3_0843_folding_c)
   PAS_chr3_0843_peptide → PAS_chr3_0843_folding  (cytoplasm)

13756. PAS_chr3_0843 Misfolding (PAS_chr3_0843_misfold_c)
   PAS_chr3_0843_folding → PAS_chr3_0843_misfolding  (cytoplasm)

13757. PAS_chr3_0843 Misfolding (PAS_chr3_0843_degradation_misfolding_c)
   PAS_chr3_0843_misfolding → PAS_chr3_0843_subunit  (cytoplasm)

13758. r_PAS_chr3_0843_subunit_degradation
   728 H2O + 728 ATP + PAS_chr3_0843_subunit → 728 H+ + 728 Phosphate + 17 L-Glutamine + 34 L-Glutamate + 728 ADP + 12 L-Methionine + 29 L-Serine + 56 L-Alanine + 33 L-Aspartate + 49 Glycine + 29 L-Asparagine + 24 L-Arginine + L-Tryptophan + 20 L-Phenylalanine + 30 L-Lysine + 17 L-Tyrosine + 42 L-Threonine + 5 L-Cysteine + 36 L-Leucine + 12 L-Histidine + 54 L-Valine + 21 L-Proline + 40 L-Isoleucine  (cytoplasm)

13759. PAS_chr3_0859_Post_translation_PSTA_sec_RAC_complex
   PAS_chr3_0859_peptide → PAS_chr3_0859_translocate_1  (cytoplasm)

13760. PAS_chr3_0859_Post_translation_PSTA_sec_Ssa1_Ydj1_Snl1_complex
   H2O + ATP + PAS_chr3_0859_translocate_1 → H+ + Phosphate + ADP + PAS_chr3_0859_translocate_2  (cytoplasm)

13761. PAS_chr3_0859_Post_translation_PSTA_sec_SEC61SEC63C_complex
   PAS_chr3_0859_translocate_2 → PAS_chr3_0859_translocate_3  (cytoplasm)

13762. PAS_chr3_0867 folding into c (PAS_chr3_0867_folding_c)
   PAS_chr3_0867_peptide → PAS_chr3_0867_folding  (cytoplasm)

13763. PAS_chr3_0867 Misfolding (PAS_chr3_0867_misfold_c)
   PAS_chr3_0867_folding → PAS_chr3_0867_misfolding  (cytoplasm)

13764. PAS_chr3_0867 Misfolding (PAS_chr3_0867_degradation_misfolding_c)
   PAS_chr3_0867_misfolding → PAS_chr3_0867_subunit  (cytoplasm)

13765. r_PAS_chr3_0867_subunit_degradation
   388 H2O + 388 ATP + PAS_chr3_0867_subunit → 388 H+ + 388 Phosphate + 10 L-Glutamine + 11 L-Glutamate + 388 ADP + 5 L-Methionine + 31 L-Serine + 18 L-Alanine + 19 L-Aspartate + 25 Glycine + 16 L-Asparagine + 3 L-Arginine + 4 L-Tryptophan + 21 L-Phenylalanine + 24 L-Lysine + 18 L-Tyrosine + 16 L-Threonine + 2 L-Cysteine + 26 L-Leucine + 9 L-Histidine + 15 L-Valine + 15 L-Proline + 12 L-Isoleucine  (cytoplasm)

13766. PAS_chr3_0870 folding into c (PAS_chr3_0870_folding_c)
   PAS_chr3_0870_peptide → PAS_chr3_0870_folding  (cytoplasm)

13767. PAS_chr3_0870 Misfolding (PAS_chr3_0870_misfold_c)
   PAS_chr3_0870_folding → PAS_chr3_0870_misfolding  (cytoplasm)

13768. PAS_chr3_0870 Misfolding (PAS_chr3_0870_degradation_misfolding_c)
   PAS_chr3_0870_misfolding → PAS_chr3_0870_subunit  (cytoplasm)

13769. r_PAS_chr3_0870_subunit_degradation
   473 H2O + 473 ATP + PAS_chr3_0870_subunit → 473 H+ + 473 Phosphate + 5 L-Glutamine + 25 L-Glutamate + 473 ADP + 7 L-Methionine + 20 L-Serine + 22 L-Alanine + 19 L-Aspartate + 28 Glycine + 18 L-Asparagine + 11 L-Arginine + 4 L-Tryptophan + 11 L-Phenylalanine + 29 L-Lysine + 11 L-Tyrosine + 19 L-Threonine + 5 L-Cysteine + 31 L-Leucine + 6 L-Histidine + 41 L-Valine + 23 L-Proline + 30 L-Isoleucine  (cytoplasm)

13770. PAS_chr3_0876 folding into c (PAS_chr3_0876_folding_c)
   PAS_chr3_0876_peptide → PAS_chr3_0876_folding  (cytoplasm)

13771. PAS_chr3_0876 Misfolding (PAS_chr3_0876_misfold_c)
   PAS_chr3_0876_folding → PAS_chr3_0876_misfolding  (cytoplasm)

13772. PAS_chr3_0876 Misfolding (PAS_chr3_0876_degradation_misfolding_c)
   PAS_chr3_0876_misfolding → PAS_chr3_0876_subunit  (cytoplasm)

13773. r_PAS_chr3_0876_subunit_degradation
   499 H2O + 499 ATP + PAS_chr3_0876_subunit → 499 H+ + 499 Phosphate + 14 L-Glutamine + 22 L-Glutamate + 499 ADP + 6 L-Methionine + 25 L-Serine + 30 L-Alanine + 27 L-Aspartate + 30 Glycine + 7 L-Asparagine + 13 L-Arginine + 4 L-Tryptophan + 13 L-Phenylalanine + 29 L-Lysine + 15 L-Tyrosine + 27 L-Threonine + 5 L-Cysteine + 34 L-Leucine + 14 L-Histidine + 29 L-Valine + 15 L-Proline + 26 L-Isoleucine  (cytoplasm)

13774. PAS_chr3_0881 folding into c (PAS_chr3_0881_folding_c)
   PAS_chr3_0881_peptide → PAS_chr3_0881_folding  (cytoplasm)

13775. PAS_chr3_0881 Misfolding (PAS_chr3_0881_misfold_c)
   PAS_chr3_0881_folding → PAS_chr3_0881_misfolding  (cytoplasm)

13776. PAS_chr3_0881 Misfolding (PAS_chr3_0881_degradation_misfolding_c)
   PAS_chr3_0881_misfolding → PAS_chr3_0881_subunit  (cytoplasm)

13777. r_PAS_chr3_0881_subunit_degradation
   535 H2O + 535 ATP + PAS_chr3_0881_subunit → 535 H+ + 535 Phosphate + 21 L-Glutamine + 32 L-Glutamate + 535 ADP + 8 L-Methionine + 31 L-Serine + 24 L-Alanine + 30 L-Aspartate + 21 Glycine + 12 L-Asparagine + 32 L-Arginine + 12 L-Phenylalanine + 23 L-Lysine + 10 L-Tyrosine + 20 L-Threonine + 46 L-Leucine + 5 L-Histidine + 29 L-Valine + 20 L-Proline + 37 L-Isoleucine  (cytoplasm)

13778. PAS_chr3_0882_Post_translation_PSTA_sec_RAC_complex
   PAS_chr3_0882_peptide → PAS_chr3_0882_translocate_1  (cytoplasm)

13779. PAS_chr3_0882_Post_translation_PSTA_sec_Ssa1_Ydj1_Snl1_complex
   H2O + ATP + PAS_chr3_0882_translocate_1 → H+ + Phosphate + ADP + PAS_chr3_0882_translocate_2  (cytoplasm)

13780. PAS_chr3_0882_Post_translation_PSTA_sec_SEC61SEC63C_complex
   PAS_chr3_0882_translocate_2 → PAS_chr3_0882_translocate_3  (cytoplasm)

13781. PAS_chr3_0882_ERNG_NG_OSTC_complex ER N-glycosylation (PAS_chr3_0882_ERNG_NG_sec_OSTC_complex)
   2 (Glc)3(GlcNAc)2(Man)9(PP-Dol)1 + PAS_chr3_0882 → 2 Dolichyl phosphate + PAS_chr3_0882_G3M9  (endoplasmic reticulum)

13782. PAS_chr3_0882_ERNG_FLI_NG_Cwh41p_complex ER Glycan trimming I (PAS_chr3_0882_ERNG_FLI_NG_sec_Cwh41p_complex)
   2 H2O + PAS_chr3_0882_G3M9 → 2 D-Glucose + PAS_chr3_0882_G2M9  (endoplasmic reticulum)

13783. PAS_chr3_0882_ERNG_FLII_NG_Rot2p_complex ER Glycan trimming II (PAS_chr3_0882_ERNG_FLII_NG_sec_Rot2p_complex)
   2 H2O + PAS_chr3_0882_G2M9 → 2 D-Glucose + PAS_chr3_0882_G1M9  (endoplasmic reticulum)

13784. PAS_chr3_0882_ERNG_FLIII_NG_Rot2p_complex ER Glycan trimming III (PAS_chr3_0882_ERNG_FLIII_NG_sec_Rot2p_complex)
   2 H2O + PAS_chr3_0882_G1M9 → 2 D-Glucose + PAS_chr3_0882_M9  (endoplasmic reticulum)

13785. PAS_chr3_0882_ERNG_FLIV_NG_Mns1p_complex ER demanosylation I (PAS_chr3_0882_ERNG_FLIV_NG_sec_Mns1p_complex)
   2 H2O + PAS_chr3_0882_M9 → 2 D-Mannose + PAS_chr3_0882_M8  (endoplasmic reticulum)

13786. PAS_chr3_0882_M8_COPII_TransM_ERGL1B_sec_Sec12p_Sar1p_Sec23p_Sec24p_Bet1p_Bos1p_complex Pre budding complex forming for soluble proteins (PAS_chr3_0882_COPII_TransM_ERGL1B_sec_Sec12p_Sar1p_Sec23p_Sec24p_Bet1p_Bos1p_complex)
   H2O + GTP + PAS_chr3_0882_M8 → Phosphate + H+ + GDP + PAS_chr3_0882_M8_COP_coated  (endoplasmic reticulum)

13787. PAS_chr3_0882_M8_COPII_TransM_ERGL1B_sec_Sec12p_Sar1p_Shl23p_Lst1p_Bet1p_Bos1p_complex Pre budding complex forming for soluble proteins (PAS_chr3_0882_COPII_TransM_ERGL1B_sec_Sec12p_Sar1p_Shl23p_Lst1p_Bet1p_Bos1p_complex)
   H2O + GTP + PAS_chr3_0882_M8 → Phosphate + H+ + GDP + PAS_chr3_0882_M8_COP_coated  (endoplasmic reticulum)

13788. PAS chr3 0882 M9 ERAD misfold sec Kar2p complex (PAS_chr3_0882_misfold_ERAD_sec_Kar2p_complex)
   12 ATP + 12 H2O + PAS_chr3_0882_M9 → 12 ADP + 12 Phosphate + 12 H+ + PAS_chr3_0882_M9_misf  (endoplasmic reticulum)

13789. PAS chr3 0882 M9 ERAD2B (PAS_chr3_0882_ERAD2B)
   PAS_chr3_0882_M9_misf → PAS_chr3_0882_M9_misf_G1  (endoplasmic reticulum)

13790. PAS_chr3_0882_M9_ER demanosylation_s_ERAD3A_sec_Mns1p_complex (PAS_chr3_0882_ERAD3A_sec_Mns1p_complex)
   2 H2O + PAS_chr3_0882_M9_misf_G1 → 2 D-Mannose + PAS_chr3_0882_M9_misf_G2  (endoplasmic reticulum)

13791. PAS_chr3_0882_M9_ERNG_FL_NG_Htm1p_Pdi1P complex ER demanosylation (PAS_chr3_0882_ERAD4A_sec_Mnl1p_Pdi1p_complex)
   2 H2O + PAS_chr3_0882_M9_misf_G2 → 2 D-Mannose + PAS_chr3_0882_M9_misf_G3  (endoplasmic reticulum)

13792. PAS chr3 0882 M9 GPImisfoldII (PAS_chr3_0882_ERAD5B)
   PAS_chr3_0882_M9_misf_G3 → PAS_chr3_0882_M9_misf_G4  (endoplasmic reticulum)

13793. PAS chr3 0882 M9 sec Ubc6p Ubc7p Hrd1p Hrd3p Der1p complex (PAS_chr3_0882_ERADM_sec_Ubc6p_Ubc7p_Hrd1p_Hrd3p_Der1p_complex)
   PAS_chr3_0882_M9_misf_G4 → PAS_chr3_0882_M9_misf_G5  (endoplasmic reticulum)

13794. PAS chr3 0882 M9 ERADM2 sec Ubc6p Ubc7p Doa10p complex (PAS_chr3_0882_ERADM2_sec_Ubc6p_Ubc7p_Doa10p_complex)
   PAS_chr3_0882_M9_misf_G4 → PAS_chr3_0882_M9_misf_G5  (endoplasmic reticulum)

13795. PAS chr3 0882 M9 cycle accumulation (PAS_chr3_0882_cycle_accumulation)
   PAS_chr3_0882_M9_misf → PAS_chr3_0882_M9_misf2  (endoplasmic reticulum)

13796. PAS chr3 0882 M9 cycle accumulation sec acc kar2p complex (PAS_chr3_0882_cycle_accumulation_sec_acc_Kar2p_complex)
   120 ATP + 120 H2O + PAS_chr3_0882_M9_misf2 → 120 ADP + 120 Phosphate + 120 H+ + PAS_chr3_0882_M9_misfolding_acc  (endoplasmic reticulum)

13797. PAS_chr3_0887 folding into c (PAS_chr3_0887_folding_c)
   PAS_chr3_0887_peptide → PAS_chr3_0887_folding  (cytoplasm)

13798. PAS_chr3_0887 Misfolding (PAS_chr3_0887_misfold_c)
   PAS_chr3_0887_folding → PAS_chr3_0887_misfolding  (cytoplasm)

13799. PAS_chr3_0887 Misfolding (PAS_chr3_0887_degradation_misfolding_c)
   PAS_chr3_0887_misfolding → PAS_chr3_0887_subunit  (cytoplasm)

13800. r_PAS_chr3_0887_subunit_degradation
   271 H2O + 271 ATP + PAS_chr3_0887_subunit → 271 H+ + 271 Phosphate + 9 L-Glutamine + 20 L-Glutamate + 271 ADP + 3 L-Methionine + 10 L-Serine + 17 L-Alanine + 13 L-Aspartate + 9 Glycine + 8 L-Asparagine + 10 L-Arginine + 3 L-Tryptophan + 7 L-Phenylalanine + 19 L-Lysine + 8 L-Tyrosine + 10 L-Threonine + 2 L-Cysteine + 17 L-Leucine + 4 L-Histidine + 11 L-Valine + 8 L-Proline + 22 L-Isoleucine  (cytoplasm)

13801. PAS_chr3_0890 folding into c (PAS_chr3_0890_folding_c)
   PAS_chr3_0890_peptide → PAS_chr3_0890_folding  (cytoplasm)

13802. PAS_chr3_0890 Misfolding (PAS_chr3_0890_misfold_c)
   PAS_chr3_0890_folding → PAS_chr3_0890_misfolding  (cytoplasm)

13803. PAS_chr3_0890 Misfolding (PAS_chr3_0890_degradation_misfolding_c)
   PAS_chr3_0890_misfolding → PAS_chr3_0890_subunit  (cytoplasm)

13804. r_PAS_chr3_0890_subunit_degradation
   578 H2O + 578 ATP + PAS_chr3_0890_subunit → 578 H+ + 578 Phosphate + 15 L-Glutamine + 27 L-Glutamate + 578 ADP + 12 L-Methionine + 26 L-Serine + 41 L-Alanine + 29 L-Aspartate + 35 Glycine + 16 L-Asparagine + 14 L-Arginine + 4 L-Tryptophan + 19 L-Phenylalanine + 28 L-Lysine + 12 L-Tyrosine + 21 L-Threonine + 10 L-Cysteine + 39 L-Leucine + 13 L-Histidine + 39 L-Valine + 14 L-Proline + 32 L-Isoleucine  (cytoplasm)

13805. PAS_chr3_0891_Post_translation_PSTA_sec_RAC_complex
   PAS_chr3_0891_peptide → PAS_chr3_0891_translocate_1  (cytoplasm)

13806. PAS_chr3_0891_Post_translation_PSTA_sec_Ssa1_Ydj1_Snl1_complex
   H2O + ATP + PAS_chr3_0891_translocate_1 → H+ + Phosphate + ADP + PAS_chr3_0891_translocate_2  (cytoplasm)

13807. PAS_chr3_0891_Post_translation_PSTA_sec_SEC61SEC63C_complex
   PAS_chr3_0891_translocate_2 → PAS_chr3_0891_translocate_3  (cytoplasm)

13808. PAS_chr3_0899 folding into c (PAS_chr3_0899_folding_c)
   PAS_chr3_0899_peptide → PAS_chr3_0899_folding  (cytoplasm)

13809. PAS_chr3_0899 Misfolding (PAS_chr3_0899_misfold_c)
   PAS_chr3_0899_folding → PAS_chr3_0899_misfolding  (cytoplasm)

13810. PAS_chr3_0899 Misfolding (PAS_chr3_0899_degradation_misfolding_c)
   PAS_chr3_0899_misfolding → PAS_chr3_0899_subunit  (cytoplasm)

13811. r_PAS_chr3_0899_subunit_degradation
   460 H2O + 460 ATP + PAS_chr3_0899_subunit → 460 H+ + 460 Phosphate + 10 L-Glutamine + 21 L-Glutamate + 460 ADP + 5 L-Methionine + 24 L-Serine + 25 L-Alanine + 19 L-Aspartate + 30 Glycine + 12 L-Asparagine + 15 L-Arginine + 2 L-Tryptophan + 9 L-Phenylalanine + 15 L-Lysine + 10 L-Tyrosine + 23 L-Threonine + 5 L-Cysteine + 42 L-Leucine + 8 L-Histidine + 21 L-Valine + 26 L-Proline + 33 L-Isoleucine  (cytoplasm)

13812. PAS_chr3_0907 signal peptide recognition (PAS_chr3_0907_co_translation_TC_sec_SRPC_complex)
   PAS_chr3_0907_peptide → PAS_chr3_0907_translocate_1  (cytoplasm)

13813. PAS_chr3_0907 signal peptide recognition (PAS_chr3_0907_co_translation_TC_sec_SRC_complex)
   PAS_chr3_0907_translocate_1 → PAS_chr3_0907_translocate_2  (cytoplasm)

13814. Biding of PAS_chr3_0907-SRPC-SRC to the translocator SEC61C SRCPC and SRC dissociation (PAS_chr3_0907_co_translation_TC_sec_SEC61C_complex)
   2 H2O + 2 GTP + PAS_chr3_0907_translocate_2 → H+ + 2 Phosphate + 2 GDP + PAS_chr3_0907_translocate_3  (cytoplasm)

13815. Biding of PAS_chr3_0907-SRPC-SRC to the translocator SEC61C alternative SRCPC and SRC dissociation (PAS_chr3_0907_co_translation_TC_sec_SSH1C_complex)
   2 H2O + 2 GTP + PAS_chr3_0907_translocate_2 → H+ + 2 Phosphate + 2 GDP + PAS_chr3_0907_translocate_3  (cytoplasm)

13816. PAS_chr3_0907_OG_EROG_Pmt2p_Pmt5p_Pmt1p_Pmt6p_Pmt4p_complex ER O-glycosylation (PAS_chr3_0907_OG_EROG_sec_Pmt2p_Pmt5p_Pmt1p_Pmt6p_Pmt4p_complex)
   Dolichyl phosphate D-mannose + PAS_chr3_0907 → Dolichyl phosphate + PAS_chr3_0907_OG_M1  (endoplasmic reticulum)

13817. PAS chr3 0907 OG M1 ERAD misfold sec Kar2p complex (PAS_chr3_0907_misfold_ERAD_sec_Kar2p_complex)
   2 ATP + 2 H2O + PAS_chr3_0907_OG_M1 → 2 ADP + 2 Phosphate + 2 H+ + PAS_chr3_0907_OG_M1_misf  (endoplasmic reticulum)

13818. PAS chr3 0907 OG M1 ERAD2B (PAS_chr3_0907_ERAD2B)
   PAS_chr3_0907_OG_M1_misf → PAS_chr3_0907_OG_M1_misf_G1  (endoplasmic reticulum)

13819. PAS_chr3_0907_OG_M1_ER no real function3 (PAS_chr3_0907_ERAD3B)
   PAS_chr3_0907_OG_M1_misf_G1 → PAS_chr3_0907_OG_M1_misf_G2  (endoplasmic reticulum)

13820. PAS_chr3_0907_OG_M1_ER no real function4 (PAS_chr3_0907_ERAD4B)
   PAS_chr3_0907_OG_M1_misf_G2 → PAS_chr3_0907_OG_M1_misf_G3  (endoplasmic reticulum)

13821. PAS chr3 0907 OG M1 GPImisfoldII (PAS_chr3_0907_ERAD5B)
   PAS_chr3_0907_OG_M1_misf_G3 → PAS_chr3_0907_OG_M1_misf_G4  (endoplasmic reticulum)

13822. PAS_chr3_0907_OG_M1_Survaliancecplx formation of misfoled protein_Yos9p_Hrd3p_Hrd1p_Usa1p_Der1p (PAS_chr3_0907_ERADL_sec_Ubc6p_Ubc7p_Yos9p_Hrd1p_Hrd3p_Der1p_Usa1p_complex)
   PAS_chr3_0907_OG_M1_misf_G4 → PAS_chr3_0907_OG_M1_misf_G5  (endoplasmic reticulum)

13823. PAS chr3 0907 OG M1 cycle accumulation (PAS_chr3_0907_cycle_accumulation)
   PAS_chr3_0907_OG_M1_misf → PAS_chr3_0907_OG_M1_misf2  (endoplasmic reticulum)

13824. PAS chr3 0907 OG M1 cycle accumulation sec acc kar2p complex (PAS_chr3_0907_cycle_accumulation_sec_acc_Kar2p_complex)
   20 ATP + 20 H2O + PAS_chr3_0907_OG_M1_misf2 → 20 ADP + 20 Phosphate + 20 H+ + PAS_chr3_0907_OG_M1_misfolding_acc  (endoplasmic reticulum)